The Consensus Genome-Scale Metabolic Model of Yeast (SysBioChalmers/overflow): Tyrosine metabolism
Organism: an organism or community that the file does not name
33 reactions and 19 genes.

- acetaldehyde + H+ + NADH -> ethanol + NAD in the mitochondrion. mitochondrial alcohol dehydrogenase (EC 1.1.1.1), encoded by COBRAProtein334 or COBRAProtein678. PMID 12499363.
- 2-methylbutanal + H+ + NADH -> 2-methylbutanol + NAD in the cytoplasm. aldehyde dehydrogenase (2-methylbutanol, NAD) (EC 1.1.1.-, 1.1.1.1, 1.1.1.284), encoded by COBRAProtein66 or COBRAProtein144 or COBRAProtein776. PMID 12702265.
- 2-methylbutanal + H+ + NADH -> 2-methylbutanol + NAD in the mitochondrion. aldehyde dehydrogenase (2-methylbutanol, NAD) (EC 1.1.1.1), encoded by COBRAProtein334 or COBRAProtein678. PMID 12499363.
- H+ + NADH + phenylacetaldehyde -> 2-phenylethanol + NAD in the cytoplasm. aldehyde dehydrogenase (2-phenylethanol, NAD) (EC 1.1.1.-, 1.1.1.1, 1.1.1.284), encoded by COBRAProtein66 or COBRAProtein144 or COBRAProtein776. PMID 12702265.
- H+ + NADH + phenylacetaldehyde -> 2-phenylethanol + NAD in the mitochondrion. aldehyde dehydrogenase (2-phenylethanol, NAD) (EC 1.1.1.1), encoded by COBRAProtein334 or COBRAProtein678. PMID 12499363.
- 3-aminopropanal + H2O + NAD -> beta-alanine + 2 H+ + NADH in the cytoplasm. aldehyde dehydrogenase (3-aminopropanal, NAD) (EC 1.2.1.3), encoded by COBRAProtein937 or COBRAProtein687 or COBRAProtein688. PMID 12586697.
- 3-methylbutanal + H+ + NADH -> isoamylol + NAD in the cytoplasm. aldehyde dehydrogenase (isoamyl alcohol, NAD) (EC 1.1.1.-, 1.1.1.1, 1.1.1.284), encoded by COBRAProtein66 or COBRAProtein144 or COBRAProtein776. PMID 12702265.
- 3-methylbutanal + H+ + NADH -> isoamylol + NAD in the mitochondrion. aldehyde dehydrogenase (isoamyl alcohol, NAD) (EC 1.1.1.1), encoded by COBRAProtein334 or COBRAProtein678. PMID 12499363.
- H+ + isobutyraldehyde + NADH -> isobutanol + NAD in the cytoplasm. aldehyde dehydrogenase (isobutyl alcohol, NAD) (EC 1.1.1.-, 1.1.1.1, 1.1.1.284), encoded by COBRAProtein66 or COBRAProtein144 or COBRAProtein776. PMID 12702265.
- H+ + isobutyraldehyde + NADH -> isobutanol + NAD in the mitochondrion. aldehyde dehydrogenase (isobutyl alcohol, NAD) (EC 1.1.1.1), encoded by COBRAProtein334 or COBRAProtein678. PMID 12499363.
- H2O + NAD + phenylacetaldehyde -> 2 H+ + NADH + phenylacetic acid in the cytoplasm. aldehyde dehydrogenase (phenylacetaldehyde, NAD) (EC 1.2.1.3), encoded by COBRAProtein687 or COBRAProtein688. PMID 8801420.
- H+ + indol-3-ylacetaldehyde + NADH -> NAD + tryptophol in the cytoplasm. aldehyde dehydrogenase (tryptophol, NAD) (EC 1.1.1.-, 1.1.1.1, 1.1.1.284), encoded by COBRAProtein66 or COBRAProtein144 or COBRAProtein776. PMID 12702265.
- H+ + indol-3-ylacetaldehyde + NADH -> NAD + tryptophol in the mitochondrion. aldehyde dehydrogenase (tryptophol, NAD) (EC 1.1.1.1), encoded by COBRAProtein334 or COBRAProtein678. PMID 12499363.
- formaldehyde + glutathione + NAD -> H+ + NADH + S-formylglutathione in the cytoplasm. formaldehyde dehydrogenase (EC 1.1.1.-, 1.1.1.1, 1.1.1.284), encoded by COBRAProtein144.
- H2O + NADP(+) + succinic semialdehyde -> 2 H+ + NADPH + succinate in the cytoplasm. succinate-semialdehyde dehydrogenase (NADP) (EC 1.2.1.16), encoded by COBRAProtein35. PMID 11031268.
- 2-oxoadipic acid + L-glutamate <-> 2-oxoglutarate + L-2-aminoadipate in the cytoplasm. 2-aminoadipate transaminase (EC 2.6.1.39, 2.6.1.57, 2.6.1.7), encoded by COBRAProtein281 or COBRAProtein326 or COBRAProtein464. PMID 10714900, 19342587.
- 2-oxoglutarate + L-aspartate <-> L-glutamate + oxaloacetate in the cytoplasm. aspartate transaminase (EC 2.6.1.1), encoded by COBRAProtein586. PMID 1859361.
- 3-(imidazol-4-yl)-2-oxopropyl dihydrogen phosphate + L-glutamate -> 2-oxoglutarate + L-histidinol phosphate in the cytoplasm. histidinol-phosphate transaminase (EC 2.6.1.9), encoded by COBRAProtein444.
- 2-oxoglutarate + erythro-4-hydroxy-L-glutamic acid -> 4-hydroxy-2-oxoglutarate + L-glutamate in the cytoplasm. L-erythro-4-hydroxyglutamate:2-oxoglutarate aminotransferase (EC 2.6.1.1), encoded by COBRAProtein586.
- 2-oxoglutarate + L-phenylalanine <-> keto-phenylpyruvate + L-glutamate in the cytoplasm. phenylalanine transaminase (EC 2.6.1.39, 2.6.1.57), encoded by COBRAProtein326. PMID 9491082, 9491083.
- L-phenylalanine + pyruvate <-> keto-phenylpyruvate + L-alanine in the cytoplasm. phenylalanine transaminase (EC 2.6.1.57, 2.6.1.7), encoded by COBRAProtein420. PMID 9491082, 9491083.
- keto-phenylpyruvate + L-tryptophan -> indole-3-pyruvate + L-phenylalanine in the cytoplasm. tryptophan transaminase (EC 2.6.1.57, 2.6.1.7), encoded by COBRAProtein420. PMID 9491082, 9491083.
- 3-(4-hydroxyphenyl)pyruvate + L-alanine <-> L-tyrosine + pyruvate in the cytoplasm. tyrosine transaminase (EC 2.6.1.57, 2.6.1.7), encoded by COBRAProtein420. PMID 9491082, 9491083.
- 3-(4-hydroxyphenyl)pyruvate + L-glutamate <-> 2-oxoglutarate + L-tyrosine in the cytoplasm. tyrosine transaminase (EC 2.6.1.39, 2.6.1.57), encoded by COBRAProtein326. PMID 9491082, 9491083.
- 2-oxoglutarate + L-tryptophan -> indole-3-pyruvate + L-glutamate in the cytoplasm. tryptophan transaminase (EC 2.6.1.39, 2.6.1.57), encoded by COBRAProtein326. PMID 9491082, 9491083.
- ethanol + NAD -> acetaldehyde + H+ + NADH in the cytoplasm. alcohol dehydrogenase (ethanol to acetaldehyde) (EC 1.1.1.1), encoded by COBRAProtein712. PMID 12702265.
- acetaldehyde + H+ + NADH -> ethanol + NAD in the cytoplasm. alcohol dehydrogenase, (acetaldehyde to ethanol) (EC 1.1.1.1), encoded by COBRAProtein66 or COBRAProtein776. PMID 12499363.
- acetaldehyde + H2O + NAD -> acetate + H+ + NADH in the cytoplasm. acetaldehyde dehydrogenase (EC 1.2.1.3), encoded by COBRAProtein937 or COBRAProtein688 or COBRAProtein274 or COBRAProtein837.
- L-glutamate + oxaloacetate -> 2-oxoglutarate + L-aspartate in the mitochondrion. aspartate transaminase (EC 2.6.1.1), encoded by COBRAProtein536. PMID 1482685.
- 2-oxoglutarate + erythro-4-hydroxy-L-glutamic acid -> 4-hydroxy-2-oxoglutarate + L-glutamate in the mitochondrion. L-erythro-4-hydroxyglutamate:2-oxoglutarate aminotransferase (EC 2.6.1.1), encoded by COBRAProtein536.
- 2-oxoglutarate + L-aspartate <-> L-glutamate + oxaloacetate in the peroxisome. aspartate transaminase (EC 2.6.1.1), encoded by COBRAProtein586. PMID 9288922.
- 3-(4-hydroxyphenyl)pyruvate + L-glutamate -> 2-oxoglutarate + L-tyrosine in the peroxisome. tyrosine transaminase (EC 2.6.1.1), encoded by COBRAProtein586.
- 2-oxoglutarate + erythro-4-hydroxy-L-glutamic acid -> 4-hydroxy-2-oxoglutarate + L-glutamate in the peroxisome. L-erythro-4-hydroxyglutamate:2-oxoglutarate aminotransferase (EC 2.6.1.1), encoded by COBRAProtein586.

Genes: COBRAProtein281, COBRAProtein326, COBRAProtein464, COBRAProtein712, COBRAProtein334, COBRAProtein678, COBRAProtein66, COBRAProtein144, COBRAProtein776, COBRAProtein937, COBRAProtein687, COBRAProtein688, COBRAProtein586, COBRAProtein536, COBRAProtein444, COBRAProtein35, COBRAProtein274, COBRAProtein837, COBRAProtein420